Group IIE secretory phospholipase A2 (gene PLA2G2E, UniProt Q9NZK7, HMDBP00065, locus 1p36.13); also called GIIE sPLA2, Phosphatidylcholine 2-acylhydrolase 2E, sPLA2-IIE (part 11 of 11)

Organism: Homo sapiens

Associated metabolites
PC(MonoMe(13,5)/DiMe(9,3)); PC(MonoMe(13,5)/DiMe(9,5)); PC(MonoMe(13,5)/MonoMe(11,3)); PC(MonoMe(13,5)/MonoMe(11,5)); PC(MonoMe(13,5)/MonoMe(13,5)); PC(MonoMe(13,5)/MonoMe(9,5)); PC(MonoMe(9,5)/DiMe(11,3)); PC(MonoMe(9,5)/DiMe(11,5)); PC(MonoMe(9,5)/DiMe(13,5)); PC(MonoMe(9,5)/DiMe(9,3)); PC(MonoMe(9,5)/DiMe(9,5)); PC(MonoMe(9,5)/MonoMe(11,3)); PC(MonoMe(9,5)/MonoMe(11,5)); PC(MonoMe(9,5)/MonoMe(13,5)); PC(MonoMe(9,5)/MonoMe(9,5)); PC(O-16:0/20:3(8Z,11Z,14Z)); PC(O-16:0/20:5(5Z,8Z,11Z,14Z,17Z)); PC(P-16:0/18:1(12Z)-2OH(9,10)); PC(P-16:0/18:1(12Z)-O(9S,10R)); PC(P-16:0/18:1(9Z)-O(12,13)); PC(P-16:0/18:2(10E,12Z)+=O(9)); PC(P-16:0/18:2(9Z,11E)+=O(13)); PC(P-16:0/18:3(10,12,15)-OH(9)); PC(P-16:0/18:3(9,11,15)-OH(13)); PC(P-16:0/20:3(5Z,11Z,14Z)-O(8,9)); PC(P-16:0/20:3(5Z,8Z,11Z)-O(14R,15S)); PC(P-16:0/20:3(5Z,8Z,14Z)-O(11S,12R)); PC(P-16:0/20:3(6,8,11)-OH(5)); PC(P-16:0/20:3(8Z,11Z,14Z)-2OH(5,6)); PC(P-16:0/20:3(8Z,11Z,14Z)-O(5,6)); PC(P-16:0/20:4(5E,8Z,12Z,14Z)-OH(11R)); PC(P-16:0/20:4(5Z,7E,11Z,14Z)-OH(9)); PC(P-16:0/20:4(5Z,8Z,10E,14Z)-OH(12S)); PC(P-16:0/20:4(5Z,8Z,11Z,13E)+=O(15)); PC(P-16:0/20:4(5Z,8Z,11Z,13E)-OH(15S)); PC(P-16:0/20:4(5Z,8Z,11Z,14Z)-OH(16R)); PC(P-16:0/20:4(5Z,8Z,11Z,14Z)-OH(17)); PC(P-16:0/20:4(5Z,8Z,11Z,14Z)-OH(18R)); PC(P-16:0/20:4(5Z,8Z,11Z,14Z)-OH(19S)); PC(P-16:0/20:4(5Z,8Z,11Z,14Z)-OH(20)); PC(P-16:0/20:4(6E,8Z,11Z,13E)-2OH(5S,15S)); PC(P-16:0/20:4(6E,8Z,11Z,14Z)+=O(5)); PC(P-16:0/20:4(6E,8Z,11Z,14Z)-OH(5S)); PC(P-16:0/20:4(6Z,8E,10E,14Z)-2OH(5S,12R)); PC(P-16:0/20:4(7E,9E,11Z,13E)-3OH(5S,6R,15S)); PC(P-16:0/20:4(8Z,11Z,14Z,17Z)-2OH(5S,6R)); PC(P-16:0/20:5(5Z,8Z,10E,14Z,17Z)-OH(12)); PC(P-16:0/20:5(5Z,8Z,11Z,14Z,16E)-OH(18)); PC(P-16:0/20:5(5Z,8Z,11Z,14Z,16E)-OH(18R)); PC(P-16:0/20:5(6E,8Z,11Z,14Z,17Z)-OH(5)); PC(P-16:0/20:5(7Z,9Z,11E,13E,17Z)-3OH(5,6,15)); PC(P-16:0/22:5(4Z,7Z,10Z,13Z,19Z)-O(16,17)); PC(P-16:0/22:6(4Z,7Z,10Z,12E,16Z,19Z)-OH(14)); PC(P-16:0/22:6(4Z,7Z,10Z,13E,15E,19Z)-OH(17)); PC(P-16:0/22:6(4Z,7Z,11E,13Z,15E,19Z)-2OH(10S,17)); PC(P-16:0/22:6(4Z,8Z,10Z,13Z,16Z,19Z)-OH(7)); PC(P-16:0/22:6(5Z,7Z,10Z,13Z,16Z,19Z)-OH(4)); PC(P-16:0/22:6(5Z,8E,10Z,13Z,15E,19Z)-2OH(7S, 17S)); PC(P-16:0/5-iso PGF2VI); PC(P-16:0/6 keto-PGF1alpha); PC(P-16:0/LTE4); PC(P-16:0/PGD1); PC(P-16:0/PGD2); PC(P-16:0/PGE1); PC(P-16:0/PGE2); PC(P-16:0/PGF1alpha); PC(P-16:0/PGF2alpha); PC(P-16:0/PGJ2); PC(P-16:0/TXB2); PC(P-18:0/18:1(12Z)-2OH(9,10)); PC(P-18:0/18:1(12Z)-O(9S,10R)); PC(P-18:0/18:1(9Z)-O(12,13)); PC(P-18:0/18:2(10E,12Z)+=O(9)); PC(P-18:0/18:2(9Z,11E)+=O(13)); PC(P-18:0/18:3(10,12,15)-OH(9)); PC(P-18:0/18:3(9,11,15)-OH(13)); PC(P-18:0/20:3(5Z,11Z,14Z)-O(8,9)); PC(P-18:0/20:3(5Z,8Z,11Z)-O(14R,15S)); PC(P-18:0/20:3(5Z,8Z,14Z)-O(11S,12R)); PC(P-18:0/20:3(6,8,11)-OH(5)); PC(P-18:0/20:3(8Z,11Z,14Z)-2OH(5,6)); PC(P-18:0/20:3(8Z,11Z,14Z)-O(5,6)); PC(P-18:0/20:4(5E,8Z,12Z,14Z)-OH(11R)); PC(P-18:0/20:4(5Z,7E,11Z,14Z)-OH(9)); PC(P-18:0/20:4(5Z,8Z,10E,14Z)-OH(12S)); PC(P-18:0/20:4(5Z,8Z,11Z,13E)+=O(15)); PC(P-18:0/20:4(5Z,8Z,11Z,13E)-OH(15S)); PC(P-18:0/20:4(5Z,8Z,11Z,14Z)-OH(16R)); PC(P-18:0/20:4(5Z,8Z,11Z,14Z)-OH(17)); PC(P-18:0/20:4(5Z,8Z,11Z,14Z)-OH(18R)); PC(P-18:0/20:4(5Z,8Z,11Z,14Z)-OH(19S)); PC(P-18:0/20:4(5Z,8Z,11Z,14Z)-OH(20)); PC(P-18:0/20:4(6E,8Z,11Z,13E)-2OH(5S,15S)); PC(P-18:0/20:4(6E,8Z,11Z,14Z)+=O(5)); PC(P-18:0/20:4(6E,8Z,11Z,14Z)-OH(5S)); PC(P-18:0/20:4(6Z,8E,10E,14Z)-2OH(5S,12R)); PC(P-18:0/20:4(7E,9E,11Z,13E)-3OH(5S,6R,15S)); PC(P-18:0/20:4(8Z,11Z,14Z,17Z)-2OH(5S,6R)); PC(P-18:0/20:5(5Z,8Z,10E,14Z,17Z)-OH(12)); PC(P-18:0/20:5(5Z,8Z,11Z,14Z,16E)-OH(18)); PC(P-18:0/20:5(5Z,8Z,11Z,14Z,16E)-OH(18R)); PC(P-18:0/20:5(6E,8Z,11Z,14Z,17Z)-OH(5)); PC(P-18:0/20:5(7Z,9Z,11E,13E,17Z)-3OH(5,6,15)); PC(P-18:0/22:5(4Z,7Z,10Z,13Z,19Z)-O(16,17)); PC(P-18:0/22:6(4Z,7Z,10Z,12E,16Z,19Z)-OH(14)); PC(P-18:0/22:6(4Z,7Z,10Z,13E,15E,19Z)-OH(17)); PC(P-18:0/22:6(4Z,7Z,11E,13Z,15E,19Z)-2OH(10S,17)); PC(P-18:0/22:6(4Z,8Z,10Z,13Z,16Z,19Z)-OH(7)); PC(P-18:0/22:6(5Z,7Z,10Z,13Z,16Z,19Z)-OH(4)); PC(P-18:0/22:6(5Z,8E,10Z,13Z,15E,19Z)-2OH(7S, 17S)); PC(P-18:0/5-iso PGF2VI); PC(P-18:0/6 keto-PGF1alpha); PC(P-18:0/LTE4); PC(P-18:0/PGD1); PC(P-18:0/PGD2); PC(P-18:0/PGE1); PC(P-18:0/PGE2); PC(P-18:0/PGF1alpha); PC(P-18:0/PGF2alpha); PC(P-18:0/PGJ2); PC(P-18:0/TXB2); PC(P-18:1(11Z)/18:1(12Z)-2OH(9,10)); PC(P-18:1(11Z)/18:1(12Z)-O(9S,10R)); PC(P-18:1(11Z)/18:1(9Z)-O(12,13)); PC(P-18:1(11Z)/18:2(10E,12Z)+=O(9)); PC(P-18:1(11Z)/18:2(9Z,11E)+=O(13)); PC(P-18:1(11Z)/18:3(10,12,15)-OH(9)); PC(P-18:1(11Z)/18:3(9,11,15)-OH(13)); PC(P-18:1(11Z)/20:3(5Z,11Z,14Z)-O(8,9)); PC(P-18:1(11Z)/20:3(5Z,8Z,11Z)-O(14R,15S)); PC(P-18:1(11Z)/20:3(5Z,8Z,14Z)-O(11S,12R)); PC(P-18:1(11Z)/20:3(6,8,11)-OH(5)); PC(P-18:1(11Z)/20:3(8Z,11Z,14Z)-2OH(5,6)); PC(P-18:1(11Z)/20:3(8Z,11Z,14Z)-O(5,6)); PC(P-18:1(11Z)/20:4(5E,8Z,12Z,14Z)-OH(11R)); PC(P-18:1(11Z)/20:4(5Z,7E,11Z,14Z)-OH(9)); PC(P-18:1(11Z)/20:4(5Z,8Z,10E,14Z)-OH(12S)); PC(P-18:1(11Z)/20:4(5Z,8Z,11Z,13E)+=O(15)); PC(P-18:1(11Z)/20:4(5Z,8Z,11Z,13E)-OH(15S)); PC(P-18:1(11Z)/20:4(5Z,8Z,11Z,14Z)-OH(16R)); PC(P-18:1(11Z)/20:4(5Z,8Z,11Z,14Z)-OH(17)); PC(P-18:1(11Z)/20:4(5Z,8Z,11Z,14Z)-OH(18R)); PC(P-18:1(11Z)/20:4(5Z,8Z,11Z,14Z)-OH(19S)); PC(P-18:1(11Z)/20:4(5Z,8Z,11Z,14Z)-OH(20)); PC(P-18:1(11Z)/20:4(6E,8Z,11Z,13E)-2OH(5S,15S)); PC(P-18:1(11Z)/20:4(6E,8Z,11Z,14Z)+=O(5)); PC(P-18:1(11Z)/20:4(6E,8Z,11Z,14Z)-OH(5S)); PC(P-18:1(11Z)/20:4(6Z,8E,10E,14Z)-2OH(5S,12R)); PC(P-18:1(11Z)/20:4(7E,9E,11Z,13E)-3OH(5S,6R,15S)); PC(P-18:1(11Z)/20:4(8Z,11Z,14Z,17Z)-2OH(5S,6R)); PC(P-18:1(11Z)/20:5(5Z,8Z,10E,14Z,17Z)-OH(12)); PC(P-18:1(11Z)/20:5(5Z,8Z,11Z,14Z,16E)-OH(18)); PC(P-18:1(11Z)/20:5(5Z,8Z,11Z,14Z,16E)-OH(18R)); PC(P-18:1(11Z)/20:5(6E,8Z,11Z,14Z,17Z)-OH(5)); PC(P-18:1(11Z)/20:5(7Z,9Z,11E,13E,17Z)-3OH(5,6,15)); PC(P-18:1(11Z)/22:5(4Z,7Z,10Z,13Z,19Z)-O(16,17)); PC(P-18:1(11Z)/22:6(4Z,7Z,10Z,12E,16Z,19Z)-OH(14)); PC(P-18:1(11Z)/22:6(4Z,7Z,10Z,13E,15E,19Z)-OH(17)); PC(P-18:1(11Z)/22:6(4Z,7Z,11E,13Z,15E,19Z)-2OH(10S,17)); PC(P-18:1(11Z)/22:6(4Z,8Z,10Z,13Z,16Z,19Z)-OH(7)); PC(P-18:1(11Z)/22:6(5Z,7Z,10Z,13Z,16Z,19Z)-OH(4)); PC(P-18:1(11Z)/22:6(5Z,8E,10Z,13Z,15E,19Z)-2OH(7S, 17S)); PC(P-18:1(11Z)/5-iso PGF2VI); PC(P-18:1(11Z)/6 keto-PGF1alpha); PC(P-18:1(11Z)/LTE4); PC(P-18:1(11Z)/PGD1); PC(P-18:1(11Z)/PGD2); PC(P-18:1(11Z)/PGE1); PC(P-18:1(11Z)/PGE2); PC(P-18:1(11Z)/PGF1alpha); PC(P-18:1(11Z)/PGF2alpha); PC(P-18:1(11Z)/PGJ2); PC(P-18:1(11Z)/TXB2); PC(P-18:1(9Z)/18:1(12Z)-2OH(9,10)); PC(P-18:1(9Z)/18:1(12Z)-O(9S,10R)); PC(P-18:1(9Z)/18:1(9Z)-O(12,13)); PC(P-18:1(9Z)/18:2(10E,12Z)+=O(9)); PC(P-18:1(9Z)/18:2(9Z,11E)+=O(13)); PC(P-18:1(9Z)/18:3(10,12,15)-OH(9)); PC(P-18:1(9Z)/18:3(9,11,15)-OH(13)); PC(P-18:1(9Z)/20:3(5Z,11Z,14Z)-O(8,9)); PC(P-18:1(9Z)/20:3(5Z,8Z,11Z)-O(14R,15S)); PC(P-18:1(9Z)/20:3(5Z,8Z,14Z)-O(11S,12R)); PC(P-18:1(9Z)/20:3(6,8,11)-OH(5)); PC(P-18:1(9Z)/20:3(8Z,11Z,14Z)-2OH(5,6)); PC(P-18:1(9Z)/20:3(8Z,11Z,14Z)-O(5,6)); PC(P-18:1(9Z)/20:4(5E,8Z,12Z,14Z)-OH(11R)); PC(P-18:1(9Z)/20:4(5Z,7E,11Z,14Z)-OH(9)); PC(P-18:1(9Z)/20:4(5Z,8Z,10E,14Z)-OH(12S)); PC(P-18:1(9Z)/20:4(5Z,8Z,11Z,13E)+=O(15)); PC(P-18:1(9Z)/20:4(5Z,8Z,11Z,13E)-OH(15S)); PC(P-18:1(9Z)/20:4(5Z,8Z,11Z,14Z)-OH(16R)); PC(P-18:1(9Z)/20:4(5Z,8Z,11Z,14Z)-OH(17)); PC(P-18:1(9Z)/20:4(5Z,8Z,11Z,14Z)-OH(18R)); PC(P-18:1(9Z)/20:4(5Z,8Z,11Z,14Z)-OH(19S)); PC(P-18:1(9Z)/20:4(5Z,8Z,11Z,14Z)-OH(20)); PC(P-18:1(9Z)/20:4(6E,8Z,11Z,13E)-2OH(5S,15S)); PC(P-18:1(9Z)/20:4(6E,8Z,11Z,14Z)+=O(5)); PC(P-18:1(9Z)/20:4(6E,8Z,11Z,14Z)-OH(5S)); PC(P-18:1(9Z)/20:4(6Z,8E,10E,14Z)-2OH(5S,12R)); PC(P-18:1(9Z)/20:4(7E,9E,11Z,13E)-3OH(5S,6R,15S)); PC(P-18:1(9Z)/20:4(8Z,11Z,14Z,17Z)-2OH(5S,6R)); PC(P-18:1(9Z)/20:5(5Z,8Z,10E,14Z,17Z)-OH(12)); PC(P-18:1(9Z)/20:5(5Z,8Z,11Z,14Z,16E)-OH(18)); PC(P-18:1(9Z)/20:5(5Z,8Z,11Z,14Z,16E)-OH(18R)); PC(P-18:1(9Z)/20:5(6E,8Z,11Z,14Z,17Z)-OH(5)); PC(P-18:1(9Z)/20:5(7Z,9Z,11E,13E,17Z)-3OH(5,6,15)); PC(P-18:1(9Z)/22:5(4Z,7Z,10Z,13Z,19Z)-O(16,17)); PC(P-18:1(9Z)/22:6(4Z,7Z,10Z,12E,16Z,19Z)-OH(14)); PC(P-18:1(9Z)/22:6(4Z,7Z,10Z,13E,15E,19Z)-OH(17)); PC(P-18:1(9Z)/22:6(4Z,7Z,11E,13Z,15E,19Z)-2OH(10S,17)); PC(P-18:1(9Z)/22:6(4Z,8Z,10Z,13Z,16Z,19Z)-OH(7)); PC(P-18:1(9Z)/22:6(5Z,7Z,10Z,13Z,16Z,19Z)-OH(4)); PC(P-18:1(9Z)/22:6(5Z,8E,10Z,13Z,15E,19Z)-2OH(7S, 17S)); PC(P-18:1(9Z)/5-iso PGF2VI); PC(P-18:1(9Z)/6 keto-PGF1alpha); PC(P-18:1(9Z)/LTE4); PC(P-18:1(9Z)/PGD1); PC(P-18:1(9Z)/PGD2); PC(P-18:1(9Z)/PGE1); PC(P-18:1(9Z)/PGE2); PC(P-18:1(9Z)/PGF1alpha); PC(P-18:1(9Z)/PGF2alpha); PC(P-18:1(9Z)/PGJ2); PC(P-18:1(9Z)/TXB2); PC(PGD1/14:0); PC(PGD1/14:1(9Z)); PC(PGD1/16:0); PC(PGD1/16:1(9Z)); PC(PGD1/17:0); PC(PGD1/18:0); PC(PGD1/18:1(11Z)); PC(PGD1/18:1(9Z)); PC(PGD1/18:2(9Z,12Z)); PC(PGD1/18:3(6Z,9Z,12Z)); PC(PGD1/18:3(9Z,12Z,15Z)); PC(PGD1/18:4(6Z,9Z,12Z,15Z)); PC(PGD1/20:0); PC(PGD1/20:1(11Z)); PC(PGD1/20:2(11Z,14Z)); PC(PGD1/20:3(5Z,8Z,11Z)); PC(PGD1/20:3(8Z,11Z,14Z)); PC(PGD1/20:4(5Z,8Z,11Z,14Z)); PC(PGD1/20:4(8Z,11Z,14Z,17Z)); PC(PGD1/20:5(5Z,8Z,11Z,14Z,17Z)); PC(PGD1/22:0); PC(PGD1/22:1(13Z)); PC(PGD1/22:2(13Z,16Z)); PC(PGD1/22:3(10Z,13Z,16Z)); PC(PGD1/22:4(7Z,10Z,13Z,16Z)); PC(PGD1/22:5(4Z,7Z,10Z,13Z,16Z)); PC(PGD1/22:5(7Z,10Z,13Z,16Z,19Z)); PC(PGD1/22:6(4Z,7Z,10Z,13Z,16Z,19Z)); PC(PGD1/24:0); PC(PGD1/24:1(15Z)); PC(PGD1/2:0); PC(PGD1/DiMe(11,3)); PC(PGD1/DiMe(11,5)); PC(PGD1/DiMe(13,5)); PC(PGD1/DiMe(9,3)); PC(PGD1/DiMe(9,5)); PC(PGD1/P-16:0); PC(PGD1/P-18:0); PC(PGD1/P-18:1(11Z)); PC(PGD1/P-18:1(9Z)); PC(PGD2/14:0); PC(PGD2/14:1(9Z)); PC(PGD2/15:0); PC(PGD2/16:0); PC(PGD2/16:1(9Z)); PC(PGD2/17:0); PC(PGD2/18:0); PC(PGD2/18:1(11Z)); PC(PGD2/18:1(9Z)); PC(PGD2/18:2(9Z,12Z)); PC(PGD2/18:3(6Z,9Z,12Z)); PC(PGD2/18:3(9Z,12Z,15Z)); PC(PGD2/18:4(6Z,9Z,12Z,15Z)); PC(PGD2/20:0); PC(PGD2/20:1(11Z)); PC(PGD2/20:2(11Z,14Z)); PC(PGD2/20:3(5Z,8Z,11Z)); PC(PGD2/20:3(8Z,11Z,14Z)); PC(PGD2/20:4(5Z,8Z,11Z,14Z)); PC(PGD2/20:4(8Z,11Z,14Z,17Z)); PC(PGD2/20:5(5Z,8Z,11Z,14Z,17Z)); PC(PGD2/22:0); PC(PGD2/22:1(13Z)); PC(PGD2/22:2(13Z,16Z)); PC(PGD2/22:3(10Z,13Z,16Z)); PC(PGD2/22:4(7Z,10Z,13Z,16Z)); PC(PGD2/22:5(4Z,7Z,10Z,13Z,16Z)); PC(PGD2/22:5(7Z,10Z,13Z,16Z,19Z)); PC(PGD2/22:6(4Z,7Z,10Z,13Z,16Z,19Z)); PC(PGD2/24:0); PC(PGD2/24:1(15Z)); PC(PGD2/2:0); PC(PGD2/DiMe(11,3)); PC(PGD2/DiMe(11,5)); PC(PGD2/DiMe(13,5)); PC(PGD2/DiMe(9,3)); PC(PGD2/DiMe(9,5)); PC(PGD2/P-16:0); PC(PGD2/P-18:0); PC(PGD2/P-18:1(11Z)); PC(PGD2/P-18:1(9Z)); PC(PGE1/14:0); PC(PGE1/14:1(9Z)); PC(PGE1/15:0); PC(PGE1/16:0); PC(PGE1/16:1(9Z)); PC(PGE1/17:0); PC(PGE1/18:0); PC(PGE1/18:1(11Z)); PC(PGE1/18:1(9Z)); PC(PGE1/18:2(9Z,12Z)); PC(PGE1/18:3(6Z,9Z,12Z)); PC(PGE1/18:3(9Z,12Z,15Z)); PC(PGE1/18:4(6Z,9Z,12Z,15Z)); PC(PGE1/20:0); PC(PGE1/20:1(11Z)); PC(PGE1/20:2(11Z,14Z)); PC(PGE1/20:3(5Z,8Z,11Z)); PC(PGE1/20:3(8Z,11Z,14Z)); PC(PGE1/20:4(5Z,8Z,11Z,14Z)); PC(PGE1/20:4(8Z,11Z,14Z,17Z)); PC(PGE1/20:5(5Z,8Z,11Z,14Z,17Z)); PC(PGE1/22:0); PC(PGE1/22:1(13Z)); PC(PGE1/22:2(13Z,16Z)); PC(PGE1/22:3(10Z,13Z,16Z)); PC(PGE1/22:4(7Z,10Z,13Z,16Z)); PC(PGE1/22:5(4Z,7Z,10Z,13Z,16Z)); PC(PGE1/22:5(7Z,10Z,13Z,16Z,19Z)); PC(PGE1/22:6(4Z,7Z,10Z,13Z,16Z,19Z)); PC(PGE1/24:0); PC(PGE1/24:1(15Z)); PC(PGE1/2:0); PC(PGE1/DiMe(11,3)); PC(PGE1/DiMe(11,5)); PC(PGE1/DiMe(13,5)); PC(PGE1/DiMe(9,3)); PC(PGE1/DiMe(9,5)); PC(PGE1/P-16:0); PC(PGE1/P-18:0); PC(PGE1/P-18:1(11Z)); PC(PGE1/P-18:1(9Z)); PC(PGE2/14:0); PC(PGE2/14:1(9Z)); PC(PGE2/15:0); PC(PGE2/16:0); PC(PGE2/16:1(9Z)); PC(PGE2/17:0); PC(PGE2/18:0); PC(PGE2/18:1(11Z)); PC(PGE2/18:1(9Z)); PC(PGE2/18:2(9Z,12Z)); PC(PGE2/18:3(6Z,9Z,12Z)); PC(PGE2/18:3(9Z,12Z,15Z)); PC(PGE2/18:4(6Z,9Z,12Z,15Z)); PC(PGE2/20:0); PC(PGE2/20:1(11Z)); PC(PGE2/20:2(11Z,14Z)); PC(PGE2/20:3(5Z,8Z,11Z)); PC(PGE2/20:3(8Z,11Z,14Z)); PC(PGE2/20:4(5Z,8Z,11Z,14Z)); PC(PGE2/20:4(8Z,11Z,14Z,17Z)); PC(PGE2/20:5(5Z,8Z,11Z,14Z,17Z)); PC(PGE2/22:0); PC(PGE2/22:1(13Z)); PC(PGE2/22:2(13Z,16Z)); PC(PGE2/22:3(10Z,13Z,16Z)); PC(PGE2/22:4(7Z,10Z,13Z,16Z)); PC(PGE2/22:5(4Z,7Z,10Z,13Z,16Z)); PC(PGE2/22:5(7Z,10Z,13Z,16Z,19Z)); PC(PGE2/22:6(4Z,7Z,10Z,13Z,16Z,19Z)); PC(PGE2/24:0); PC(PGE2/24:1(15Z)); PC(PGE2/2:0); PC(PGE2/DiMe(11,3)); PC(PGE2/DiMe(11,5)); PC(PGE2/DiMe(13,5)); PC(PGE2/DiMe(9,3)); PC(PGE2/DiMe(9,5)); PC(PGE2/P-16:0); PC(PGE2/P-18:0); PC(PGE2/P-18:1(11Z)); PC(PGE2/P-18:1(9Z)); PC(PGF1alpha/14:0); PC(PGF1alpha/14:1(9Z)); PC(PGF1alpha/15:0); PC(PGF1alpha/16:0); PC(PGF1alpha/16:1(9Z)); PC(PGF1alpha/17:0); PC(PGF1alpha/18:0); PC(PGF1alpha/18:1(11Z)); PC(PGF1alpha/18:1(9Z)); PC(PGF1alpha/18:2(9Z,12Z)); PC(PGF1alpha/18:3(6Z,9Z,12Z)); PC(PGF1alpha/18:3(9Z,12Z,15Z)); PC(PGF1alpha/18:4(6Z,9Z,12Z,15Z)); PC(PGF1alpha/20:0); PC(PGF1alpha/20:1(11Z)); PC(PGF1alpha/20:2(11Z,14Z)); PC(PGF1alpha/20:3(5Z,8Z,11Z)); PC(PGF1alpha/20:3(8Z,11Z,14Z)); PC(PGF1alpha/20:4(5Z,8Z,11Z,14Z)); PC(PGF1alpha/20:4(8Z,11Z,14Z,17Z)); PC(PGF1alpha/20:5(5Z,8Z,11Z,14Z,17Z)); PC(PGF1alpha/22:0); PC(PGF1alpha/22:1(13Z)); PC(PGF1alpha/22:2(13Z,16Z)); PC(PGF1alpha/22:3(10Z,13Z,16Z)); PC(PGF1alpha/22:4(7Z,10Z,13Z,16Z)); PC(PGF1alpha/22:5(4Z,7Z,10Z,13Z,16Z)); PC(PGF1alpha/22:5(7Z,10Z,13Z,16Z,19Z)); PC(PGF1alpha/22:6(4Z,7Z,10Z,13Z,16Z,19Z)); PC(PGF1alpha/24:0); PC(PGF1alpha/24:1(15Z)); PC(PGF1alpha/2:0); PC(PGF1alpha/DiMe(11,3)); PC(PGF1alpha/DiMe(11,5)); PC(PGF1alpha/DiMe(13,5)); PC(PGF1alpha/DiMe(9,3)); PC(PGF1alpha/DiMe(9,5)); PC(PGF1alpha/P-16:0); PC(PGF1alpha/P-18:0); PC(PGF1alpha/P-18:1(11Z)); PC(PGF1alpha/P-18:1(9Z)); PC(PGF2alpha/14:0); PC(PGF2alpha/14:1(9Z)); PC(PGF2alpha/15:0); PC(PGF2alpha/16:0); PC(PGF2alpha/16:1(9Z)); PC(PGF2alpha/17:0); PC(PGF2alpha/18:0); PC(PGF2alpha/18:1(11Z)); PC(PGF2alpha/18:1(9Z)); PC(PGF2alpha/18:2(9Z,12Z)); PC(PGF2alpha/18:3(6Z,9Z,12Z)); PC(PGF2alpha/18:3(9Z,12Z,15Z)); PC(PGF2alpha/18:4(6Z,9Z,12Z,15Z)); PC(PGF2alpha/20:0); PC(PGF2alpha/20:1(11Z)); PC(PGF2alpha/20:2(11Z,14Z)); PC(PGF2alpha/20:3(5Z,8Z,11Z)); PC(PGF2alpha/20:3(8Z,11Z,14Z)); PC(PGF2alpha/20:4(5Z,8Z,11Z,14Z)); PC(PGF2alpha/20:4(8Z,11Z,14Z,17Z)); PC(PGF2alpha/20:5(5Z,8Z,11Z,14Z,17Z)); PC(PGF2alpha/22:0); PC(PGF2alpha/22:1(13Z)); PC(PGF2alpha/22:2(13Z,16Z)); PC(PGF2alpha/22:3(10Z,13Z,16Z)); PC(PGF2alpha/22:4(7Z,10Z,13Z,16Z)); PC(PGF2alpha/22:5(4Z,7Z,10Z,13Z,16Z)); PC(PGF2alpha/22:5(7Z,10Z,13Z,16Z,19Z)); PC(PGF2alpha/22:6(4Z,7Z,10Z,13Z,16Z,19Z)); PC(PGF2alpha/24:0); PC(PGF2alpha/24:1(15Z)); PC(PGF2alpha/2:0); PC(PGF2alpha/DiMe(11,3)); PC(PGF2alpha/DiMe(11,5)); PC(PGF2alpha/DiMe(13,5)); PC(PGF2alpha/DiMe(9,3)); PC(PGF2alpha/DiMe(9,5)); PC(PGF2alpha/P-16:0); PC(PGF2alpha/P-18:0); PC(PGF2alpha/P-18:1(11Z)); PC(PGF2alpha/P-18:1(9Z)); PC(PGJ2/14:0); PC(PGJ2/14:1(9Z)); PC(PGJ2/15:0); PC(PGJ2/16:0); PC(PGJ2/16:1(9Z)); PC(PGJ2/17:0); PC(PGJ2/18:0); PC(PGJ2/18:1(11Z)); PC(PGJ2/18:1(9Z)); PC(PGJ2/18:2(9Z,12Z)); PC(PGJ2/18:3(6Z,9Z,12Z)); PC(PGJ2/18:3(9Z,12Z,15Z)); PC(PGJ2/18:4(6Z,9Z,12Z,15Z)); PC(PGJ2/20:0); PC(PGJ2/20:1(11Z)); PC(PGJ2/20:2(11Z,14Z)); PC(PGJ2/20:3(5Z,8Z,11Z)); PC(PGJ2/20:3(8Z,11Z,14Z)); PC(PGJ2/20:4(5Z,8Z,11Z,14Z)); PC(PGJ2/20:4(8Z,11Z,14Z,17Z)); PC(PGJ2/20:5(5Z,8Z,11Z,14Z,17Z)); PC(PGJ2/22:0); PC(PGJ2/22:1(13Z)); PC(PGJ2/22:2(13Z,16Z)); PC(PGJ2/22:3(10Z,13Z,16Z)); PC(PGJ2/22:4(7Z,10Z,13Z,16Z)); PC(PGJ2/22:5(4Z,7Z,10Z,13Z,16Z)); PC(PGJ2/22:5(7Z,10Z,13Z,16Z,19Z)); PC(PGJ2/22:6(4Z,7Z,10Z,13Z,16Z,19Z)); PC(PGJ2/24:0); PC(PGJ2/24:1(15Z)); PC(PGJ2/2:0); PC(PGJ2/DiMe(11,3)); PC(PGJ2/DiMe(11,5)); PC(PGJ2/DiMe(13,5)); PC(PGJ2/DiMe(9,3)); PC(PGJ2/DiMe(9,5)); PC(PGJ2/P-16:0); PC(PGJ2/P-18:0); PC(PGJ2/P-18:1(11Z)); PC(PGJ2/P-18:1(9Z)); PC(TXB2/14:0); PC(TXB2/14:1(9Z)); PC(TXB2/15:0); PC(TXB2/16:0); PC(TXB2/16:1(9Z)); PC(TXB2/17:0); PC(TXB2/18:0); PC(TXB2/18:1(11Z)); PC(TXB2/18:1(9Z)); PC(TXB2/18:2(9Z,12Z)); PC(TXB2/18:3(6Z,9Z,12Z)); PC(TXB2/18:3(9Z,12Z,15Z)); PC(TXB2/18:4(6Z,9Z,12Z,15Z)); PC(TXB2/20:0); PC(TXB2/20:1(11Z)); PC(TXB2/20:2(11Z,14Z)); PC(TXB2/20:3(5Z,8Z,11Z)); PC(TXB2/20:3(8Z,11Z,14Z)); PC(TXB2/20:4(5Z,8Z,11Z,14Z)); PC(TXB2/20:4(8Z,11Z,14Z,17Z)); PC(TXB2/20:5(5Z,8Z,11Z,14Z,17Z)); PC(TXB2/22:0); PC(TXB2/22:1(13Z)); PC(TXB2/22:2(13Z,16Z)); PC(TXB2/22:3(10Z,13Z,16Z)); PC(TXB2/22:4(7Z,10Z,13Z,16Z)); PC(TXB2/22:5(4Z,7Z,10Z,13Z,16Z)); PC(TXB2/22:5(7Z,10Z,13Z,16Z,19Z)); PC(TXB2/22:6(4Z,7Z,10Z,13Z,16Z,19Z)); PC(TXB2/24:0); PC(TXB2/24:1(15Z)); PC(TXB2/2:0); PC(TXB2/DiMe(11,3)); PC(TXB2/DiMe(11,5)); PC(TXB2/DiMe(13,5)); PC(TXB2/DiMe(9,3)); PC(TXB2/DiMe(9,5)); PC(TXB2/P-16:0); PC(TXB2/P-18:0); PC(TXB2/P-18:1(11Z)); PC(TXB2/P-18:1(9Z))

Gene Ontology
Biological process: phosphatidylcholine acyl-chain remodeling; phosphatidic acid biosynthetic process; inflammatory response; phosphatidylglycerol acyl-chain remodeling; lipid catabolic process; phosphatidylethanolamine acyl-chain remodeling; phosphatidylinositol acyl-chain remodeling; phosphatidylserine acyl-chain remodeling
Cellular component: extracellular region
Function: carboxylesterase activity; phospholipase a2 activity; calcium ion binding; hydrolase activity; catalytic activity; binding; hydrolase activity, acting on ester bonds; metal ion binding; ion binding; cation binding
Molecular function: phospholipase A2 activity; calcium ion binding
Process: lipid metabolic process; primary metabolic process; metabolic process; lipid catabolic process; organophosphate metabolic process; phospholipid metabolic process

References
PMID 16710414, PMID 10681567